CL_bin_8_pep (JianfengLiu1/Biohydrogen_GEMs_iMeta): D-Arginine and D-ornithine metabolism
Organism: an organism or community that the file does not name
4 reactions and 4 genes.
The model file names no subsystems; reactions are grouped by the subsystem or pathway that their identifiers have in BiGG, VMH, KEGG or MetaCyc, so a group may be only a fragment of its pathway.

- Ornithine => D-Ornithine in the cytosol. ORNR, encoded by CL_bin_8_GM000150 or CL_bin_8_GM001036.
- D-Ornithine => (2R,4S)-2,4-diaminopentanoate + H+ in the cytosol. O45AM, no gene assigned.
- (2R,4S)-2,4-diaminopentanoate + H2O + NAD+ => 2-amino-4-oxopentanoate + NADH + Ammonium in the cytosol. DOP2, no gene assigned.
- 2-amino-4-oxopentanoate + CoA => Acetyl-CoA + D-Alanine in the cytosol. A24T, encoded by CL_bin_8_GM000228 and CL_bin_8_GM000229.